Cardiolipin Biosynthesis CL(18:0/18:4(6Z,9Z,12Z,15Z)/20:3(11Z,14Z,17Z)/14:0) (SMP0290274)

Organism: Mus musculus
Category: Metabolite Pathway / Metabolic

Summary:
Cardiolipin (CL) is an important component of the inner mitochondrial membrane where it constitutes about 20% of the total lipid composition. It is essential for the optimal function of numerous enzymes that are involved in mitochondrial energy metabolism (Wikipedia). Cardiolipin biosynthesis occurs mainly in the mitochondria, but there also exists an alternative synthesis route for CDP-diacylglycerol that takes place in the endoplasmic reticulum. This second route may supplement this pathway. All membrane-localized enzymes are coloured dark green in the image. First, dihydroxyacetone phosphate (or glycerone phosphate) from glycolysis is used by the cytosolic enzyme glycerol-3-phosphate dehydrogenase [NAD(+)] to synthesize sn-glycerol 3-phosphate. Second, the mitochondrial outer membrane enzyme glycerol-3-phosphate acyltransferase esterifies an acyl-group to the sn-1 position of sn-glycerol 3-phosphate to form 1-acyl-sn-glycerol 3-phosphate (lysophosphatidic acid or LPA). Third, the enzyme 1-acyl-sn-glycerol-3-phosphate acyltransferase converts LPA into phosphatidic acid (PA or 1,2-diacyl-sn-glycerol 3-phosphate) by esterifying an acyl-group to the sn-2 position of the glycerol backbone. PA is then transferred to the inner mitochondrial membrane to continue cardiolipin synthesis. Fourth, magnesium-dependent phosphatidate cytidylyltransferase catalyzes the conversion of PA into CDP-diacylglycerol. Fifth, CDP-diacylglycerol--glycerol-3-phosphate 3-phosphatidyltransferase synthesizes phosphatidylglycerophosphate (PGP). Sixth, phosphatidylglycerophosphatase and protein-tyrosine phosphatase dephosphorylates PGP to form phosphatidylglycerol (PG). Last, cardiolipin synthase catalyzes the synthesis of cardiolipin by transferring a phosphatidyl group from a second CDP-diacylglycerol to PG. It requires a divalent metal cation cofactor.

Proteins:
Glycerol-3-phosphate dehydrogenase [NAD(+)], cytoplasmic (Gpd1, P13707); Glycerol-3-phosphate dehydrogenase [NAD(+)], cytoplasmic (Gpd1, Q5DTS5); 1-Acyl-sn-glycerol-3-phosphate acyltransferase epsilon (Agpat5, Q9D1E8); 1-acyl-sn-glycerol-3-phosphate acyltransferase epsilon (Agpat5, Q8CGN6); Phosphatidate cytidylyltransferase 2 (Cds2, Q99L43); Phosphatidate cytidylyltransferase 2 (Cds2, Q6NSU1); CDP-diacylglycerol--glycerol-3-phosphate 3-phosphatidyltransferase, mitochondrial (Pgs1, Q8BHF7); CDP-diacylglycerol--glycerol-3-phosphate 3-phosphatidyltransferase, mitochondrial (Pgs1, Q8R4R7); Phosphatidylglycerophosphatase and protein-tyrosine phosphatase 1 (Ptpmt1, Q66GT5); Phosphatidylglycerophosphatase and protein-tyrosine phosphatase 1 (Ptpmt1, Q9D622); Glycerol-3-phosphate acyltransferase; Cardiolipin synthase

Genes in the diagram:
Gpam, Crls1

Metabolites:
Coenzyme A; Cytidine monophosphate; Cytidine triphosphate; Dihydroxyacetone phosphate; Glycerol 3-phosphate; Heptadecanoyl-CoA; Hydrogen Ion; LysoPA(18:0/0:0); NAD; NADH; PA(18:0/18:4(6Z,9Z,12Z,15Z)); PG(16:0/16:0); Phosphate; Pyrophosphate; Stearidonoyl-CoA; Water

Reactions among these elements:
1. Dihydroxyacetone phosphate + NADH => Glycerol 3-phosphate + NAD; enzyme: Glycerol-3-phosphate dehydrogenase [NAD(+)], cytoplasmic (Gpd1)
2. LysoPA(18:0/0:0) + Stearidonoyl-CoA => Coenzyme A + PA(18:0/18:4(6Z,9Z,12Z,15Z)); enzyme: 1-Acyl-sn-glycerol-3-phosphate acyltransferase epsilon

References:
PMID 3027100, PMID 3755721, PMID 3015943, PMID 1721057, PMID 16682971, PMID 16141072